L-arginine biosynthesis I (via L-ornithine) in Lachnospiraceae bacterium
Subsystem of Generated by homology with MetaCyc database (JunGeng/Microbiota-D3), a genome-scale metabolic model of Lachnospiraceae bacterium. It holds 4 reactions and 7 genes.

1. carbamoyl phosphate synthase;carbamoyl-phosphate synthetase;carbamoyl phosphate synthetase;glutamine-dependent carbamoyl-phosphate synthase;carbamoyl-phosphate synthase (glutamine-hydrolysing), EC 6.3.5.5
   2 ATP + L-glutamine + hydrogencarbonate + H2O => 2 ADP + carbamoyl phosphate + L-glutamate + 2 H+ + phosphate  (system)
   Genes: WP_009252226.1 or WP_009253822.1 or WP_025483241.1

2. L-ornithine carbamoyltransferase;ornithine carbamoyltransferase, catabolic, EC 2.1.3.3
   carbamoyl phosphate + L-ornithine <=> L-citrulline + H+ + phosphate  (system)
   Genes: WP_009252161.1 or WP_009256215.1

3. arginosuccinate synthetase;argininosuccinate synthase, EC 6.3.4.5
   ATP + L-aspartate + L-citrulline => AMP + L-arginino-succinate + diphosphate + H+  (system)
   Genes: WP_009250906.1

4. argininosuccinate lyase;argininosuccinase, EC 4.3.2.1
   L-arginino-succinate <=> L-arginine + fumarate  (system)
   Genes: WP_009252422.1

Genes: WP_009250906.1, WP_009252422.1, WP_009252226.1, WP_009253822.1, WP_025483241.1, WP_009252161.1, WP_009256215.1